One subsystem of all_models_refined (auz107/DS_Lab), a genome-scale metabolic model of Zea mays: 3 reactions and 2 genes.
The model file names no subsystems; reactions are grouped by the subsystem or pathway that their identifiers have in BiGG, VMH, KEGG or MetaCyc, so a group may be only a fragment of its pathway.

1. rxn11652
   (S)-1-Phenethyl alcohol → 2 H+ + electron + Acetophenone  (cytosol)

2. Benzoyl acetate: CoA ligase
   ATP + CoA + Benzoyl acetate ⇌ H+ + Diphosphate + AMP + Benzoyl acetyl-CoA  (cytosol)
   Genes: LOC100274015 [GRMZM2G059308]

3. rxn03796
   CoA + Benzoyl acetyl-CoA → Acetyl-CoA + S-Benzoate coenzyme A  (cytosol)
   Genes: LOC100283064 [GRMZM2G132777]

Subsystem: Ethylbenzene degradation